Cardiolipin Biosynthesis CL(i-13:0/i-16:0/i-17:0/a-13:0)[rac] (SMP0444211)

Organism: Homo sapiens
Category: Metabolite Pathway / Metabolic

Summary
Cardiolipin (CL) is an important component of the inner mitochondrial membrane where it constitutes about 20% of the total lipid composition. It is essential for the optimal function of numerous enzymes that are involved in mitochondrial energy metabolism (Wikipedia). Cardiolipin biosynthesis occurs mainly in the mitochondria, but there also exists an alternative synthesis route for CDP-diacylglycerol that takes place in the endoplasmic reticulum. This second route may supplement this pathway. All membrane-localized enzymes are coloured dark green in the image. First, dihydroxyacetone phosphate (or glycerone phosphate) from glycolysis is used by the cytosolic enzyme glycerol-3-phosphate dehydrogenase [NAD(+)] to synthesize sn-glycerol 3-phosphate. Second, the mitochondrial outer membrane enzyme glycerol-3-phosphate acyltransferase esterifies an acyl-group to the sn-1 position of sn-glycerol 3-phosphate to form 1-acyl-sn-glycerol 3-phosphate (lysophosphatidic acid or LPA). Third, the enzyme 1-acyl-sn-glycerol-3-phosphate acyltransferase converts LPA into phosphatidic acid (PA or 1,2-diacyl-sn-glycerol 3-phosphate) by esterifying an acyl-group to the sn-2 position of the glycerol backbone. PA is then transferred to the inner mitochondrial membrane to continue cardiolipin synthesis. Fourth, magnesium-dependent phosphatidate cytidylyltransferase catalyzes the conversion of PA into CDP-diacylglycerol. Fifth, CDP-diacylglycerol--glycerol-3-phosphate 3-phosphatidyltransferase synthesizes phosphatidylglycerophosphate (PGP). Sixth, phosphatidylglycerophosphatase and protein-tyrosine phosphatase dephosphorylates PGP to form phosphatidylglycerol (PG). Last, cardiolipin synthase catalyzes the synthesis of cardiolipin by transferring a phosphatidyl group from a second CDP-diacylglycerol to PG. It requires a divalent metal cation cofactor.

References
PMID 16678169, PMID 21173190, PMID 22409430, PMID 18238778, PMID 16460752, PMID 24549054, PMID 7772607, PMID 14702039, PMID 17974005